# Phospholipid Biosynthesis CL(14:1(11Z)/22:1(9Z)/14:1(9Z)/22:1(9Z)) (PW759597)

Organism: Escherichia coli
Category: Metabolic

## Description
Phospholipids are membrane components in E. coli. The major phospholipids of E. coli are phosphatidylethanolamine, phosphatidylglycerol and cardiolipin. All phospholipids contain sn-glycerol-3-phosphate esterified with fatty acids at the sn-1 and sn-2 positions. The reaction starts from a glycerone phosphate (dihydroxyacetone phosphate) produced in glycolysis. The glycerone phosphate is transformed to a sn-glycerol 3-phosphate (glycerol 3 phosphate) by NADPH driven glycerol-3-phosphate dehydrogenase. Sn-glycerol 3-phosphate is transformed to a 1-acyl-sn-glycerol 3-phosphate(1-oleyl-2-lyso-phosphatidate , 1-palmitoylglycerol 3-phosphate , 1-stearoyl-sn-glycerol 3-phosphate). This can be achieve by a sn-glycerol-3-phosphate 1-0-acyltransferase that interacts either with a long-chain acyl-CoA or with an acyl-[acp]. The 1-acyl-sn-glycerol 3-phosphate is transformed into a 1,2-diacyl-sn-glycerol 3-phosphate through a 1-acylglycerol-3-phosphate O-acyltransferase. This compound is then converted into a CPD-diacylglycerol through a CTP (phosphatidate cytididyltransferase. CPD-diacylglycerol can be transformed either to a L-1-phosphatidylserine or a L-1-phosphatidylglycerol-phosphate through a phosphatidylserine synthase or a phosphatidylglycerophosphate synthase respectively. The L-1-phosphatidylserine transforms into L-1-phosphatidylethanolamine through a phosphatidylserine decarboxylase, o the other hand L-1-phosphatidylglycerol-phosphate gets transformed into a L-1-phosphatidyl-glycerol through a phosphatidylglycerophosphatase. These 2 products combines produce a cardiolipin and a ethanolamine. The L-1 phosphatidyl-glycerol can also interact with cardiolipin synthase resulting in a glycerol and a cardiolipin.

## Reactions among these elements
1. Dihydroxyacetone phosphate + Hydrogen Ion + NADPH => NADP + Glycerol 3-phosphate; catalysed by glycerol-3-phosphate dehydrogenase (aerobic) (gpsA)
2. CDP-DG(14:1(11Z)/22:1(9Z)) + Glycerol 3-phosphate => PGP(14:1(11Z)/22:1(9Z)) + Hydrogen Ion + Cytidine monophosphate; catalysed by CDP-diacylglycerol--glycerol-3-phosphate 3-phosphatidyltransferase

## Proteins
Glycerol-3-phosphate dehydrogenase [NAD(P)+] (gpsA, P0A6S7); Glycerol-3-phosphate acyltransferase (plsB, P0A7A7); 1-acyl-sn-glycerol-3-phosphate acyltransferase (plsC, P26647); Phosphatidate cytidylyltransferase (cdsA, P0ABG1); CDP-diacylglycerol--serine O-phosphatidyltransferase (pssA, P23830); Phosphatidylserine decarboxylase proenzyme (psd, P0A8K1); CDP-diacylglycerol--glycerol-3-phosphate 3-phosphatidyltransferase (pgsA, P0ABF8); Phosphatidylglycerophosphatase B (pgpB, P0A924); Phosphatidylglycerophosphatase A (pgpA, P18200); Cardiolipin synthase C (clsC, P75919)

## Metabolites
Carbon dioxide; CDP-DG(14:1(11Z)/22:1(9Z)); Coenzyme A; Cytidine monophosphate; Cytidine triphosphate; DG(14:1(11Z)/22:1(9Z)/0:0); Dihydroxyacetone phosphate; Ethanolamine; Glycerol 3-phosphate; Hydrogen Ion; L-Serine; LysoPA(14:1(11Z)/0:0); NADP; NADPH; PE(14:1(11Z)/22:1(9Z)); PG(14:1(11Z)/22:1(9Z)); PGP(14:1(11Z)/22:1(9Z)); Phosphate; PS(14:1(11Z)/22:1(9Z)); Pyrophosphate; Water

## References
PMID 26443744